Pathway: Carbon metabolism - Borrelia duttonii
KEGG pathway bdu01200
Organism: Borrelia duttonii (Prokaryotes > Bacteria > Spirochaetota > Borrelia)
The steps and any description are KEGG's general ones. This genome's genes are matched to them by orthology.
Class: Pathway map

Glycolysis, core module involving three-carbon compounds (module M00002, complete in this genome)
1) Glycerone phosphate <=> D-Glyceraldehyde 3-phosphate. D-Glyceraldehyde 3-phosphate <=> Glycerone phosphate (R01015, EC 5.3.1.1). Catalysed by triosephosphate isomerase (TIM): tpi (BDU_59).
2) D-Glyceraldehyde 3-phosphate <=> 3-Phospho-D-glyceroyl phosphate. D-Glyceraldehyde 3-phosphate + Orthophosphate + NAD+ <=> 3-Phospho-D-glyceroyl phosphate + NADH + H+ (R01061, EC 1.2.1.12). Catalysed by glyceraldehyde 3-phosphate dehydrogenase (phosphorylating): gap (BDU_61).
3) 3-Phospho-D-glyceroyl phosphate <=> 3-Phospho-D-glycerate. ATP + 3-Phospho-D-glycerate <=> ADP + 3-Phospho-D-glyceroyl phosphate (R01512, EC 2.7.2.3). Catalysed by phosphoglycerate kinase: pgk (BDU_60).
4) 3-Phospho-D-glycerate <=> 2-Phospho-D-glycerate. 2-Phospho-D-glycerate <=> 3-Phospho-D-glycerate (R01518, EC 5.4.2.11). Catalysed by 2,3-bisphosphoglycerate-dependent phosphoglycerate mutase: gpmA (BDU_661).
5) 2-Phospho-D-glycerate <=> Phosphoenolpyruvate. 2-Phospho-D-glycerate <=> Phosphoenolpyruvate + H2O (R00658, EC 4.2.1.11). Catalysed by enolase 1/2/3: eno (BDU_336).
6) Phosphoenolpyruvate => Pyruvate. ATP + Pyruvate <=> ADP + Phosphoenolpyruvate (R00200, EC 2.7.1.40). Catalysed by pyruvate kinase: pyk (BDU_347).

Pentose phosphate pathway, oxidative phase, glucose-6P => ribulose-5P (module M00006, complete in this genome)
1) beta-D-Glucose 6-phosphate => D-Glucono-1,5-lactone 6-phosphate. beta-D-Glucose 6-phosphate + NADP+ <=> D-Glucono-1,5-lactone 6-phosphate + NADPH + H+ (R02736, EC 1.1.1.363, 1.1.1.49). Catalysed by glucose-6-phosphate 1-dehydrogenase: zwf (BDU_640). Alternatively: beta-D-Glucose 6-phosphate + NAD+ <=> D-Glucono-1,5-lactone 6-phosphate + NADH + H+ (R10907, EC 1.1.1.363). Catalysed by glucose-6-phosphate 1-dehydrogenase: zwf.
2) D-Glucono-1,5-lactone 6-phosphate => 6-Phospho-D-gluconate. D-Glucono-1,5-lactone 6-phosphate + H2O <=> 6-Phospho-D-gluconate (R02035, EC 3.1.1.31). Catalysed by 6-phosphogluconolactonase: pgl (BDU_223).
3) 6-Phospho-D-gluconate => D-Ribulose 5-phosphate. 6-Phospho-D-gluconate + NADP+ <=> D-Ribulose 5-phosphate + CO2 + NADPH + H+ (R01528, EC 1.1.1.44). Catalysed by 6-phosphogluconate dehydrogenase: gnd (BDU_563). Alternatively: 6-Phospho-D-gluconate + NAD+ <=> D-Ribulose 5-phosphate + CO2 + NADH + H+ (R10221, EC 1.1.1.343). Catalysed by 6-phosphogluconate dehydrogenase: gnd.

Phosphate acetyltransferase-acetate kinase pathway, acetyl-CoA => acetate (module M00579, complete in this genome)
1) Acetyl-CoA <=> Acetyl phosphate. Acetyl-CoA + Orthophosphate <=> CoA + Acetyl phosphate (R00230, EC 2.3.1.8). Catalysed by phosphate acetyltransferase: pta (BDU_590).
2) Acetyl phosphate <=> Acetate. ATP + Acetate <=> ADP + Acetyl phosphate (R00315, EC 2.7.2.1). Catalysed by acetate kinase: ackA (BDU_626).

Glycolysis (Embden-Meyerhof pathway), glucose => pyruvate (module M00001, partly present)
1) alpha-D-Glucose => alpha-D-Glucose 6-phosphate. Reaction R01786 or R02189 or R09085. No gene is listed for this step.
2) alpha-D-Glucose 6-phosphate <=> D-Fructose 6-phosphate (R13199, EC 5.3.1.9). Catalysed by glucose-6-phosphate isomerase: pgi (BDU_733).
3) D-Fructose 6-phosphate => D-Fructose 1,6-bisphosphate. ATP + D-Fructose 6-phosphate <=> ADP + D-Fructose 1,6-bisphosphate (R00756, EC 2.7.1.11). Catalysed by 6-phosphofructokinase 1: pfk (BDU_730).
4) D-Fructose 1,6-bisphosphate <=> Glycerone phosphate + D-Glyceraldehyde 3-phosphate (R01068, EC 4.1.2.13). Catalysed by fructose-bisphosphate aldolase, class II: fba (BDU_443).
5) Glycerone phosphate <=> D-Glyceraldehyde 3-phosphate. Reaction R01015 (tpi), as in step 1 of module M00002.
6) D-Glyceraldehyde 3-phosphate <=> 3-Phospho-D-glyceroyl phosphate. Reaction R01061 (gap), as in step 2 of module M00002.
7) 3-Phospho-D-glyceroyl phosphate <=> 3-Phospho-D-glycerate. Reaction R01512 (pgk), as in step 3 of module M00002.
8) 3-Phospho-D-glycerate <=> 2-Phospho-D-glycerate. Reaction R01518 (gpmA), as in step 4 of module M00002.
9) 2-Phospho-D-glycerate <=> Phosphoenolpyruvate. Reaction R00658 (eno), as in step 5 of module M00002.
10) Phosphoenolpyruvate => Pyruvate. Reaction R00200 (pyk), as in step 6 of module M00002.

Further reactions
  Acetoacetyl-CoA <=> Acetyl-CoA. 2 Acetyl-CoA <=> CoA + Acetoacetyl-CoA (R00238, EC 2.3.1.9). Catalysed by acetyl-CoA C-acetyltransferase: fadA (BDU_112).
  D-Erythrose 4-phosphate + Glycerone phosphate => Sedoheptulose 1,7-bisphosphate. Sedoheptulose 1,7-bisphosphate <=> Glycerone phosphate + D-Erythrose 4-phosphate (R01829, EC 4.1.2.13). Catalysed by fructose-bisphosphate aldolase, class II: fba.
  D-Ribose 5-phosphate <=> D-Ribulose 5-phosphate (R01056, EC 5.3.1.6). Catalysed by ribose 5-phosphate isomerase A: rpi (BDU_660).
  Glycine => L-Serine. 5,10-Methylenetetrahydrofolate + Glycine + H2O <=> Tetrahydrofolate + L-Serine (R00945, EC 2.1.2.1). Catalysed by glycine hydroxymethyltransferase: glyA (BDU_602).
  10-Formyltetrahydrofolate => 5,10-Methenyltetrahydrofolate. 5,10-Methenyltetrahydrofolate + H2O <=> 10-Formyltetrahydrofolate + H+ (R01655, EC 3.5.4.9). Catalysed by methylenetetrahydrofolate dehydrogenase (NADP+) / methenyltetrahydrofolate cyclohydrolase: folD (BDU_31).
  5,10-Methenyltetrahydrofolate => 5,10-Methylenetetrahydrofolate. 5,10-Methylenetetrahydrofolate + NADP+ <=> 5,10-Methenyltetrahydrofolate + NADPH (R01220, EC 1.5.1.5). Catalysed by methylenetetrahydrofolate dehydrogenase (NADP+) / methenyltetrahydrofolate cyclohydrolase: folD.
  D-Ribose 5-phosphate <=> 5-Phospho-alpha-D-ribose 1-diphosphate. ATP + D-Ribose 5-phosphate <=> AMP + 5-Phospho-alpha-D-ribose 1-diphosphate (R01049, EC 2.7.6.1). Catalysed by ribose-phosphate pyrophosphokinase: prs (BDU_546).
  alpha-D-Glucose 6-phosphate <=> beta-D-Fructose 6-phosphate (R02740, EC 5.3.1.9). Catalysed by glucose-6-phosphate isomerase: pgi.
  Ammonia => Carbamoyl phosphate. ATP + Ammonia + HCO3- <=> ADP + Carbamoyl phosphate + H2O (R00150, EC 2.7.2.2). Catalysed by carbamate kinase: arcC (BDU_857).

Modules complete in this genome
  Glycolysis, core module involving three-carbon compounds (M00002)
  PRPP biosynthesis, ribose-5P => PRPP (M00005)
  Pentose phosphate pathway, oxidative phase, glucose-6P => ribulose-5P (M00006)
  Phosphate acetyltransferase-acetate kinase pathway, acetyl-CoA => acetate (M00579)
